Lactobacillus mucosae DSM 13345 (Tjmoutinho/Lactobacillus): Glycerophospholipid metabolism
Organism: Limosilactobacillus mucosae DSM 13345
9 reactions and 8 genes.
The model file names no subsystems; reactions are grouped by the subsystem or pathway that their identifiers have in BiGG, VMH, KEGG or MetaCyc, so a group may be only a fragment of its pathway.

1. sn-Glycero-3-phosphocholine glycerophosphohydrolase, EC 3.1.4.2, 3.1.4.46
   H2O + Glycerophosphocholine → H+ + Glycerol-3-phosphate + Choline  (cytosol)
   Genes: 1423771_._3_._peg_._763 or 1423771_._3_._peg_._962

2. sn-Glycerol-3-phosphate:NADP+ 2-oxidoreductase, EC 1.1.1.94
   NADP + Glycerol-3-phosphate ⇌ NADPH + H+ + Glycerone-phosphate  (cytosol)
   Genes: 1423771_._3_._peg_._106 or 1423771_._3_._peg_._106

3. sn-Glycerol-3-phosphate:NAD+ 2-oxidoreductase, EC 1.1.1.8, 1.1.1.94
   NAD + Glycerol-3-phosphate ⇌ NADH + H+ + Glycerone-phosphate  (cytosol)
   Genes: 1423771_._3_._peg_._106 or 1423771_._3_._peg_._106

4. Acyl-CoA:glycerone-phosphate O-acyltransferase, EC 2.3.1.42
   Glycerone-phosphate + Acyl-CoA ⇌ CoA + Acylglycerone phosphate  (cytosol)
   Genes: 1423771_._3_._peg_._1481 or 1423771_._3_._peg_._1857

5. sn-Glycero-3-phosphoethanolamine glycerophosphohydrolase, EC 3.1.4.2, 3.1.4.46
   H2O + Glycerophosphoethanolamine ⇌ H+ + Glycerol-3-phosphate + Aminoethanol  (cytosol)
   Genes: 1423771_._3_._peg_._763 or 1423771_._3_._peg_._962

6. CTP:sn-glycerol-3-phosphate cytidylyltransferase, EC 2.7.7.39
   CTP + Glycerol-3-phosphate → PPi + CDPglycerol  (cytosol)

7. ethanolamine ammonia-lyase (acetaldehyde-forming), EC 4.3.1.7
   Aminoethanol ⇌ NH3 + Acetaldehyde  (cytosol)
   Genes: 1423771_._3_._peg_._1065

8. ATP:choline phosphotransferase, EC 2.7.1.32
   ATP + Choline ⇌ ADP + H+ + Phosphocholine  (cytosol)
   Genes: 1423771_._3_._peg_._1676

9. CTP:ethanolamine-phosphate cytidylyltransferase, EC 2.7.7.14
   CTP + Phosphoethanolamine ⇌ PPi + CDPethanolamine  (cytosol)
   Genes: 1423771_._3_._peg_._1808

Genes: 1423771_._3_._peg_._1065, 1423771_._3_._peg_._106, 1423771_._3_._peg_._763, 1423771_._3_._peg_._962, 1423771_._3_._peg_._1808, 1423771_._3_._peg_._1676, 1423771_._3_._peg_._1481, 1423771_._3_._peg_._1857